Fatty acid elongation in Staphylococcus condimenti
Subsystem of 70255.0 (lanl/friendlyNets), a genome-scale metabolic model of Staphylococcus condimenti. It holds 12 reactions and 3 genes.
The model file names no subsystems; reactions are grouped by the subsystem or pathway that their identifiers have in BiGG, VMH, KEGG or MetaCyc, so a group may be only a fragment of its pathway.

reaction | equation | compartment | EC | gene rule | PMID
(S)-3-Hydroxyhexadecanoyl-CoA:NAD+ oxidoreductase | (S)-3-Hydroxyhexadecanoyl-CoA + NAD ⇌ 3-Oxopalmitoyl-CoA + NADH + H+ | cytosol | 1.1.1.211, 1.1.1.35 | fadB [WP_047132046.1] | -
myristoyl-CoA:acetylCoA C-myristoyltransferase | Myristoyl-CoA + Acetyl-CoA ⇌ CoA + 3-Oxopalmitoyl-CoA | cytosol | 2.3.1.155, 2.3.1.16 | EL167_RS02905 [WP_047131524.1] or EL167_RS00360 [WP_047132045.1] | -
Hexanoyl-CoA:acetyl-CoA C-acyltransferase | Hexanoyl-CoA + Acetyl-CoA ⇌ 3-Oxooctanoyl-CoA + CoA | cytosol | 2.3.1.16 | EL167_RS02905 [WP_047131524.1] or EL167_RS00360 [WP_047132045.1] | -
(S)-Hydroxyoctanoyl-CoA:NAD+ oxidoreductase | (S)-Hydroxyoctanoyl-CoA + NAD ⇌ NADH + H+ + 3-Oxooctanoyl-CoA | cytosol | 1.1.1.211, 1.1.1.35 | fadB [WP_047132046.1] | -
(S)-3-Hydroxytetradecanoyl-CoA:NAD+ oxidoreductase | (S)-3-Hydroxytetradecanoyl-CoA + NAD ⇌ 3-Oxotetradecanoyl-CoA + NADH + H+ | cytosol | 1.1.1.211, 1.1.1.35 | fadB [WP_047132046.1] | -
Lauroyl-CoA:acetyl-CoA C-acyltransferase | Acetyl-CoA + Lauroyl-CoA ⇌ CoA + 3-Oxotetradecanoyl-CoA | cytosol | 2.3.1.16 | EL167_RS02905 [WP_047131524.1] or EL167_RS02905 [WP_047131524.1] | -
(S)-Hydroxydecanoyl-CoA:NAD+ oxidoreductase | (S)-Hydroxydecanoyl-CoA + NAD ⇌ 3-Oxodecanoyl-CoA + NADH + H+ | cytosol | 1.1.1.211, 1.1.1.35 | fadB [WP_047132046.1] | -
Octanoyl-CoA:acetyl-CoA C-acyltransferase | Acetyl-CoA + Octanoyl-CoA ⇌ CoA + 3-Oxodecanoyl-CoA | cytosol | 2.3.1.16 | EL167_RS00360 [WP_047132045.1] or EL167_RS02905 [WP_047131524.1] or EL167_RS02905 [WP_047131524.1] | -
Decanoyl-CoA:acetyl-CoA C-acyltransferase | Acetyl-CoA + Decanoyl-CoA ⇌ 3-Oxododecanoyl-CoA + CoA | cytosol | 2.3.1.16 | EL167_RS02905 [WP_047131524.1] or EL167_RS00360 [WP_047132045.1] or EL167_RS02905 [WP_047131524.1] | -
(S)-3-Hydroxydodecanoyl-CoA:NAD+ oxidoreductase | (S)-3-Hydroxydodecanoyl-CoA + NAD ⇌ NADH + H+ + 3-Oxododecanoyl-CoA | cytosol | 1.1.1.211, 1.1.1.35 | fadB [WP_047132046.1] | -
(S)-Hydroxyhexanoyl-CoA:NAD+ oxidoreductase | (S)-Hydroxyhexanoyl-CoA + NAD ⇌ 3-Oxohexanoyl-CoA + NADH + H+ | cytosol | 1.1.1.211, 1.1.1.35 | fadB [WP_047132046.1] | -
butanoyl-CoA:acetyl-CoA C-butanoyltransferase | Acetyl-CoA + Butyryl-CoA ⇌ CoA + 3-Oxohexanoyl-CoA | cytosol | 2.3.1.16, 2.3.1.9 | EL167_RS00360 [WP_047132045.1] or EL167_RS02905 [WP_047131524.1] or EL167_RS02905 [WP_047131524.1] | -

Genes: fadB, EL167_RS02905, EL167_RS00360